One subsystem of B_producta (DriesClose/Validation-PaRMMoSaHN), a genome-scale metabolic model of an organism or community that the file does not name: 5 reactions and 1 gene.

reaction | equation | compartment | EC | gene rule | PMID
GTP 7,8-8,9-dihydrolase | H2O + GTP => 2 H+ + Formate + 7,8-Dihydroneopterin 3'-triphosphate | cytosol | 3.5.4.16 | OCPOBL_25705 | -
formamidopyrimidine nucleoside triphosphate amidohydrolase | H2O + Formamidopyrimidine nucleoside triphosphate <=> H+ + Formate + 2,5-Diaminopyrimidine nucleoside triphosphate | cytosol | 3.5.4.16 | OCPOBL_25705 | -
2,5-Diaminopyrimidine nucleoside triphosphate mutase | 2,5-Diaminopyrimidine nucleoside triphosphate <=> 2,5-Diamino-6-(5'-triphosphoryl-3',4'-trihydroxy-2'-oxopentyl)- amino-4-oxopyrimidine | cytosol | 3.5.4.16 | OCPOBL_25705 | -
2-Amino-4-hydroxy-6-(erythro-1,2,3-trihydroxypropyl) dihydropteridine triphosphate hydrolase | 2,5-Diamino-6-(5'-triphosphoryl-3',4'-trihydroxy-2'-oxopentyl)- amino-4-oxopyrimidine => H2O + 7,8-Dihydroneopterin 3'-triphosphate | cytosol | 3.5.4.16 | OCPOBL_25705 | -
GTP 8,9-hydrolase | H2O + GTP => H+ + Formamidopyrimidine nucleoside triphosphate | cytosol | 3.5.4.16 | OCPOBL_25705 | -

Subsystem: erythro-tetrahydrobiopterin biosynthesis I